Butanoate metabolism in Enterococcus faecalis 12030
Subsystem of AGORA2 Enterococcus faecalis 12030, a genome-scale metabolic model of Enterococcus faecalis 12030, version 2.01. It holds 3 reactions and 2 genes.

reaction | equation | compartment | EC | gene rule | PMID
acetolactate decarboxylase | (S)-2-Acetolactate + proton -> (R)-Acetoin + Carbon dioxide | cytosol | 4.1.1.5 | WM5_RS11640 | -
acetoin dehydrogenase complex | (R)-Acetoin + Coenzyme A + Nicotinamide adenine dinucleotide <-> Acetaldehyde + Acetyl-CoA + proton + Nicotinamide adenine dinucleotide - reduced | cytosol | 2.3.1.190 | - | -
Butyrate kinase, reversible | ATP + Butyrate <-> ADP + Butanoyl phosphate | cytosol | 2.7.2.7 | WM5_RS13490 | -